# Fatty acid degradation - Brevundimonas sp. M20
KEGG pathway breu00071
Organism: Brevundimonas sp. M20 (Prokaryotes > Bacteria > Alphaproteobacteria > Brevundimonas)
Projected from a reference pathway through KEGG orthologs, so not all of it need apply to this organism.
Only part of this genome's gene assignments is listed here.
Class: Metabolism > Lipid metabolism

[Reactions]
* 3-Oxohexanoyl-CoA <=> Butanoyl-CoA + Acetyl-CoA. Acetyl-CoA + Butanoyl-CoA <=> CoA + 3-Oxohexanoyl-CoA (R01177, EC 2.3.1.9). Catalysed by acetyl-CoA C-acetyltransferase: FKQ52_02230, FKQ52_02505, FKQ52_12025, FKQ52_14465.
* Acetoacetyl-CoA <=> Acetyl-CoA. 2 Acetyl-CoA <=> CoA + Acetoacetyl-CoA (R00238, EC 2.3.1.9). Catalysed by acetyl-CoA C-acetyltransferase: FKQ52_02230, FKQ52_02505, FKQ52_12025, FKQ52_14465.
* Acyl-carrier protein + Long-chain fatty acid <=> Long-chain acyl-[acyl-carrier protein]. ATP + Long-chain fatty acid + Acyl-carrier protein <=> AMP + Diphosphate + Long-chain acyl-[acyl-carrier protein] (R01406, EC 6.2.1.20). Catalysed by acyl-[acyl-carrier-protein]-phospholipid O-acyltransferase / long-chain-fatty-acid--[acyl-carrier-protein] ligase: FKQ52_07435.
* Primary alcohol <=> Aldehyde. Primary alcohol + NAD+ <=> Aldehyde + NADH + H+ (R00623, EC 1.1.1.1). Catalysed by alcohol dehydrogenase, propanol-preferring: adhP (FKQ52_08165).
